Path2Models BMID000000141754: Dioxin degradation
Organism: Aliivibrio salmonicida (strain LFI1238)
1 reaction and 1 gene.
The model assigns no subsystems; reactions are grouped by the KEGG pathway of their KEGG reaction, so a group may be only a fragment of its pathway. Arrows are two-way because the pipeline did not curate directions.

- H(+) + NADH(2-) + acetyl-CoA(4-) <-> CoA + acetaldehyde + NAD(+) in the intracellular. acetaldehyde:NAD+ oxidoreductase (CoA-acetylating) (EC 1.2.1.10), encoded by VSAL_I1855.